Arginine and proline metabolism in Saccharomyces cerevisiae S288C
Subsystem of Results_151012_glucose_0.25_iMM904_NADcorrected_1127_FTHFLm (tlawrence3/Tasmanian-Devil), a genome-scale metabolic model of Saccharomyces cerevisiae S288C. It holds 13 reactions and 10 genes.
The model file names no subsystems; reactions are grouped by the subsystem or pathway that their identifiers have in BiGG, VMH, KEGG or MetaCyc, so a group may be only a fragment of its pathway.

1. Adenosylmethionine decarboxylase (R_ADMDC), EC 4.1.1.50
   S Adenosyl L methionine + H → S_Adenosylmethioninamine + CO2  (cytosol)
   Genes: SPE2 [YOL052C]

2. Spermidine synthase (R_SPMS), EC 2.5.1.16
   S_Adenosylmethioninamine + Putrescine → 5_Methylthioadenosine + H + Spermidine  (cytosol)
   Genes: SPE3 [YPR069C]

3. 5  methylthioadenosine phosphorylase (R_MTAP), EC 2.4.2.28
   5_Methylthioadenosine + Phosphate → 5 Methylthio 5 deoxy D ribose 1 phosphate + Adenine  (cytosol)
   Genes: MEU1 [YLR017W]

4. 5-methylthioribose-1-phosphate isomerase (R_MTRI), EC 5.3.1.23
   5 Methylthio 5 deoxy D ribose 1 phosphate ⇌ 5 Methylthio 5 deoxy D ribulose 1 phosphate  (cytosol)

5. 5-Methylthio-5-deoxy-D-ribulose 1-phosphate dehydratase (R_MDRPD), EC 4.2.1.109
   5 Methylthio 5 deoxy D ribulose 1 phosphate → 2 3 diketo 5 methylthio 1 phosphopentane + H2O  (cytosol)

6. 2 3 diketo 5 methylthio 1 phosphopentane degradation reaction (R_DKMPPD2)
   2 3 diketo 5 methylthio 1 phosphopentane + 3 H2O → 2 keto 4 methylthiobutyrate + Formate + 6 H + Phosphate  (cytosol)
   Genes: ADI1 [YMR009W] and UTR4 [YEL038W]

7. 2-keto-4-methylthiobutyrate transamination (R_UNK3), EC 2.6.1.5, 2.6.1.57
   2 keto 4 methylthiobutyrate + L_Glutamate → 2_Oxoglutarate + L_Methionine  (cytosol)

8. Ornithine transaminase (R_ORNTA), EC 2.6.1.13
   2_Oxoglutarate + Ornithine → L Glutamate 5 semialdehyde + L_Glutamate  (cytosol)
   Genes: CAR2 [YLR438W]

9. Glutamate 5-kinase (R_GLU5K), EC 2.7.2.11
   ATP + L_Glutamate → ADP + L Glutamate 5 phosphate  (cytosol)
   Genes: PRO1 [YDR300C]

10. Glutamate-5-semialdehyde dehydrogenase (R_G5SD), EC 1.2.1.41
   L Glutamate 5 phosphate + H + Nicotinamide adenine dinucleotide phosphate reduced → L Glutamate 5 semialdehyde + NADP+ + Phosphate  (cytosol)
   Genes: PRO2 [YOR323C]

11. Glutamate 5 semialdehyde dehydrogenase (R_G5SD2), EC 1.2.1.41
   L Glutamate 5 phosphate + H + Nicotinamide adenine dinucleotide reduced → L Glutamate 5 semialdehyde + NAD+ + Phosphate  (cytosol)
   Genes: PRO2 [YOR323C]

12. Ornithine Decarboxylase (R_ORNDC), EC 4.1.1.17
   H + Ornithine → CO2 + Putrescine  (cytosol)
   Genes: SPE1 [YKL184W]

13. Pyrroline-5-carboxylate reductase (R_P5CR), EC 1.5.1.2
   1 Pyrroline 5 carboxylate + 2 H + Nicotinamide adenine dinucleotide phosphate reduced → NADP+ + L_Proline  (cytosol)
   Genes: PRO3 [YER023W]